One subsystem of 2702.495 (emmamglass/bacterialvaginosis_interactions), a genome-scale metabolic model of Gardnerella vaginalis: 3 reactions and 3 genes.
The model file names no subsystems; reactions are grouped by the subsystem or pathway that their identifiers have in BiGG, VMH, KEGG or MetaCyc, so a group may be only a fragment of its pathway.
Identifiers like gva:HMPREF0424_0819 are KEGG genes, often of other species, which seem to stand in for this genome's matching genes.

1. Valine--Pyruvate Aminotransferase, EC 2.6.1.66
   L-Valine + Pyruvate <-> 3-Methyl-2-oxobutanoate + L-Alanine  (cytosol)
   Genes: gva:HMPREF0424_0819 or gva:HMPREF0424_1311

2. Acetolactate Synthase, EC 2.2.1.6
   Pyruvate + H+ + 2-Oxobutyrate <-> CO2 + 2-Aceto-2-hydroxybutanoate  (cytosol)
   Genes: gva:HMPREF0424_1043

3. (S)-2-acetolactate pyruvate-lyase (carboxylating), EC 2.2.1.6, 4.1.3.18
   2 Pyruvate + H+ -> CO2 + (2S)-2-hydroxy-2-methyl-3-oxobutanoate  (cytosol)
   Genes: gva:HMPREF0424_1043

Subsystem: Valine, leucine and isoleucine biosynthesis